L-phenylalanine biosynthesis I in Pseudomonas putida KT2440
Subsystem of RA11 (SystemsBioinformatics/pub-data), a genome-scale metabolic model of Pseudomonas putida KT2440. It holds 3 reactions and 3 genes.

1. chorismate mutase, EC 5.4.99.5
   chorismate <-> prephenate  (system)
   Genes: PP_1769

2. prephenate dehydratase, EC 4.2.1.51
   prephenate + H+ <-> CO2 + 2-oxo-3-phenylpropanoate + H2O  (system)
   Genes: PP_1769

3. L-phenylalanine:2-oxoglutarate aminotransferase;glutamate:phenylpyruvate aminotransferase;phenylalanine transaminase;glutamate:phenylalanine aminotransferase;tyrosine/phenylalanine aminotransferase, EC 2.6.1.57
   L-glutamate + 2-oxo-3-phenylpropanoate <-> 2-oxoglutarate + L-phenylalanine  (system)
   Genes: PP_1972 or PP_3590

Genes: PP_1769, PP_1972, PP_3590